Pathway: Biosynthesis of secondary metabolites - Sphingomonas sediminicola (part 1 of 2)
KEGG pathway ssed01110
Organism: Sphingomonas sediminicola (Prokaryotes > Bacteria > Alphaproteobacteria > Sphingomonas)
Genes are placed on KEGG's reference pathway by orthology. The organism may not use every step.
Class: Pathway map

Zeaxanthin biosynthesis, lycopene => beta-carotene => zeaxanthin (module M01045, complete in this genome)
(1) Lycopene <=> gamma-Carotene (R05341, EC 5.5.1.19). Catalysed by lycopene beta-cyclase: H9L14_04460.
(2) gamma-Carotene <=> beta-Carotene (R03824, EC 5.5.1.19). Catalysed by lycopene beta-cyclase: H9L14_04460.
(3) beta-Carotene <=> beta-Cryptoxanthin. beta-Carotene + 2 Reduced ferredoxin + H+ + Oxygen <=> beta-Cryptoxanthin + 2 Oxidized ferredoxin + H2O (R07558, EC 1.14.15.24). Catalysed by beta-carotene 3-hydroxylase: H9L14_04435.
(4) beta-Cryptoxanthin <=> Zeaxanthin. beta-Cryptoxanthin + 2 Reduced ferredoxin + H+ + Oxygen <=> Zeaxanthin + 2 Oxidized ferredoxin + H2O (R07559, EC 1.14.15.24). Catalysed by beta-carotene 3-hydroxylase: H9L14_04435.

Cysteine biosynthesis, serine => cysteine (module M00021, complete in this genome)
(1) L-Serine <=> O-Acetyl-L-serine. L-Serine + Acetyl-CoA <=> O-Acetyl-L-serine + CoA (R00586, EC 2.3.1.30). Catalysed by serine O-acetyltransferase: cysE (H9L14_09520).
(2) O-Acetyl-L-serine + Hydrogen sulfide <=> L-Cysteine. O-Acetyl-L-serine + Hydrogen sulfide <=> L-Cysteine + Acetate (R00897, EC 2.5.1.47). Catalysed by cysteine synthase: H9L14_00145, cysK (H9L14_03800).

Riboflavin biosynthesis, plants and bacteria, GTP => riboflavin/FMN/FAD (module M00125, partly present)
(1) GTP <=> 2,5-Diamino-6-(5-phospho-D-ribosylamino)pyrimidin-4(3H)-one. GTP + 4 H2O <=> Formate + 2,5-Diamino-6-(5-phospho-D-ribosylamino)pyrimidin-4(3H)-one + 2 Orthophosphate (R00425, EC 3.5.4.25). Catalysed by GTP cyclohydrolase II: ribA (H9L14_12795); 3,4-dihydroxy 2-butanone 4-phosphate synthase / GTP cyclohydrolase II: ribB (H9L14_13355).
(2) 2,5-Diamino-6-(5-phospho-D-ribosylamino)pyrimidin-4(3H)-one <=> 5-Amino-6-(5'-phosphoribosylamino)uracil. 2,5-Diamino-6-(5-phospho-D-ribosylamino)pyrimidin-4(3H)-one + H2O <=> 5-Amino-6-(5'-phosphoribosylamino)uracil + Ammonia (R03459, EC 3.5.4.26). Catalysed by diaminohydroxyphosphoribosylaminopyrimidine deaminase / 5-amino-6-(5-phosphoribosylamino)uracil reductase: ribD (H9L14_13345).
(3) 5-Amino-6-(5'-phosphoribosylamino)uracil <=> 5-Amino-6-(5'-phospho-D-ribitylamino)uracil. 5-Amino-6-(5'-phospho-D-ribitylamino)uracil + NADP+ <=> 5-Amino-6-(5'-phosphoribosylamino)uracil + NADPH + H+ (R03458, EC 1.1.1.193). Catalysed by diaminohydroxyphosphoribosylaminopyrimidine deaminase / 5-amino-6-(5-phosphoribosylamino)uracil reductase: ribD.
(4) 5-Amino-6-(5'-phospho-D-ribitylamino)uracil <=> 5-Amino-6-(1-D-ribitylamino)uracil. Reaction R07280. No gene is listed for this step.
(5) New starting compound: D-Ribulose 5-phosphate <=> L-3,4-Dihydroxybutan-2-one 4-phosphate. D-Ribulose 5-phosphate <=> L-3,4-Dihydroxybutan-2-one 4-phosphate + Formate (R07281, EC 4.1.99.12). Catalysed by 3,4-dihydroxy 2-butanone 4-phosphate synthase / GTP cyclohydrolase II: ribB.
(6) 5-Amino-6-(1-D-ribitylamino)uracil + L-3,4-Dihydroxybutan-2-one 4-phosphate <=> 6,7-Dimethyl-8-(D-ribityl)lumazine. 5-Amino-6-(1-D-ribitylamino)uracil + L-3,4-Dihydroxybutan-2-one 4-phosphate <=> 6,7-Dimethyl-8-(D-ribityl)lumazine + 2 H2O + Orthophosphate (R04457, EC 2.5.1.78). Catalysed by 6,7-dimethyl-8-ribityllumazine synthase: H9L14_13360.
(7) 6,7-Dimethyl-8-(D-ribityl)lumazine <=> Riboflavin. 2 6,7-Dimethyl-8-(D-ribityl)lumazine <=> Riboflavin + 5-Amino-6-(1-D-ribitylamino)uracil (R00066, EC 2.5.1.9). Catalysed by riboflavin synthase: H9L14_13350.
(8) Riboflavin <=> FMN. ATP + Riboflavin <=> ADP + FMN (R00549, EC 2.7.1.26). Catalysed by riboflavin kinase / FMN adenylyltransferase: H9L14_10600.
(9) FMN <=> FAD. ATP + FMN <=> Diphosphate + FAD (R00161, EC 2.7.7.2). Catalysed by riboflavin kinase / FMN adenylyltransferase: H9L14_10600.

C5 isoprenoid biosynthesis, non-mevalonate pathway (module M00096, partly present)
(1) D-Glyceraldehyde 3-phosphate + Pyruvate <=> 1-Deoxy-D-xylulose 5-phosphate. Pyruvate + D-Glyceraldehyde 3-phosphate <=> 1-Deoxy-D-xylulose 5-phosphate + CO2 (R05636, EC 2.2.1.7). Catalysed by 1-deoxy-D-xylulose-5-phosphate synthase: H9L14_04680.
(2) 1-Deoxy-D-xylulose 5-phosphate <=> 2-C-Methyl-D-erythritol 4-phosphate. 2-C-Methyl-D-erythritol 4-phosphate + NADP+ <=> 1-Deoxy-D-xylulose 5-phosphate + NADPH + H+ (R05688, EC 1.1.1.267). Catalysed by 1-deoxy-D-xylulose-5-phosphate reductoisomerase: H9L14_06130.
(3) 2-C-Methyl-D-erythritol 4-phosphate <=> 4-(Cytidine 5'-diphospho)-2-C-methyl-D-erythritol. 2-C-Methyl-D-erythritol 4-phosphate + CTP <=> 4-(Cytidine 5'-diphospho)-2-C-methyl-D-erythritol + Diphosphate (R05633, EC 2.7.7.60). Catalysed by 2-C-methyl-D-erythritol 4-phosphate cytidylyltransferase / 2-C-methyl-D-erythritol 2,4-cyclodiphosphate synthase: H9L14_06300.
(4) 4-(Cytidine 5'-diphospho)-2-C-methyl-D-erythritol <=> 2-Phospho-4-(cytidine 5'-diphospho)-2-C-methyl-D-erythritol. 4-(Cytidine 5'-diphospho)-2-C-methyl-D-erythritol + ATP <=> 2-Phospho-4-(cytidine 5'-diphospho)-2-C-methyl-D-erythritol + ADP (R05634, EC 2.7.1.148). Catalysed by 4-diphosphocytidyl-2-C-methyl-D-erythritol kinase: H9L14_06435.
(5) 2-Phospho-4-(cytidine 5'-diphospho)-2-C-methyl-D-erythritol <=> 2-C-Methyl-D-erythritol 2,4-cyclodiphosphate. 2-Phospho-4-(cytidine 5'-diphospho)-2-C-methyl-D-erythritol <=> 2-C-Methyl-D-erythritol 2,4-cyclodiphosphate + CMP (R05637, EC 4.6.1.12). Catalysed by 2-C-methyl-D-erythritol 4-phosphate cytidylyltransferase / 2-C-methyl-D-erythritol 2,4-cyclodiphosphate synthase: H9L14_06300.
(6) 2-C-Methyl-D-erythritol 2,4-cyclodiphosphate <=> 1-Hydroxy-2-methyl-2-butenyl 4-diphosphate. 2-C-Methyl-D-erythritol 2,4-cyclodiphosphate + 2 Reduced ferredoxin <=> 1-Hydroxy-2-methyl-2-butenyl 4-diphosphate + H2O + 2 Oxidized ferredoxin (R08689, EC 1.17.7.1). Catalysed by (E)-4-hydroxy-3-methylbut-2-enyl-diphosphate synthase: ispG (H9L14_13780). Alternatively: 1-Hydroxy-2-methyl-2-butenyl 4-diphosphate + H2O + Oxidized flavodoxin <=> 2-C-Methyl-D-erythritol 2,4-cyclodiphosphate + Reduced flavodoxin (R10859, EC 1.17.7.3). Catalysed by (E)-4-hydroxy-3-methylbut-2-enyl-diphosphate synthase: ispG.
(7) 1-Hydroxy-2-methyl-2-butenyl 4-diphosphate <=> Isopentenyl diphosphate. 1-Hydroxy-2-methyl-2-butenyl 4-diphosphate + 2 Reduced ferredoxin + 2 H+ <=> Isopentenyl diphosphate + 2 Oxidized ferredoxin + H2O (R05884, EC 1.17.7.4). Catalysed by 4-hydroxy-3-methylbut-2-en-1-yl diphosphate reductase: ispH (H9L14_04470).
(8) Isopentenyl diphosphate <=> Dimethylallyl diphosphate. Reaction R01123. No gene is listed for this step.

Lysine biosynthesis, DAP aminotransferase pathway, aspartate => lysine (module M00527, partly present)
(1) L-Aspartate <=> 4-Phospho-L-aspartate. ATP + L-Aspartate <=> ADP + 4-Phospho-L-aspartate (R00480, EC 2.7.2.4). Catalysed by aspartate kinase: H9L14_10910.
(2) 4-Phospho-L-aspartate <=> L-Aspartate 4-semialdehyde. L-Aspartate 4-semialdehyde + Orthophosphate + NADP+ <=> 4-Phospho-L-aspartate + NADPH + H+ (R02291, EC 1.2.1.11). Catalysed by aspartate-semialdehyde dehydrogenase: H9L14_06895.
(3) L-Aspartate 4-semialdehyde <=> (2S,4S)-4-Hydroxy-2,3,4,5-tetrahydrodipicolinate. L-Aspartate 4-semialdehyde + Pyruvate <=> (2S,4S)-4-Hydroxy-2,3,4,5-tetrahydrodipicolinate + H2O (R10147, EC 4.3.3.7). Catalysed by 4-hydroxy-tetrahydrodipicolinate synthase: H9L14_07240.
(4) (2S,4S)-4-Hydroxy-2,3,4,5-tetrahydrodipicolinate <=> 2,3,4,5-Tetrahydrodipicolinate. 2,3,4,5-Tetrahydrodipicolinate + NAD+ + H2O <=> (2S,4S)-4-Hydroxy-2,3,4,5-tetrahydrodipicolinate + NADH + H+ (R04198, EC 1.17.1.8). Catalysed by 4-hydroxy-tetrahydrodipicolinate reductase: H9L14_05115. Alternatively: 2,3,4,5-Tetrahydrodipicolinate + NADP+ + H2O <=> (2S,4S)-4-Hydroxy-2,3,4,5-tetrahydrodipicolinate + NADPH + H+ (R04199, EC 1.17.1.8). Catalysed by 4-hydroxy-tetrahydrodipicolinate reductase: H9L14_05115.
(5) 2,3,4,5-Tetrahydrodipicolinate <=> LL-2,6-Diaminoheptanedioate. Reaction R07613. No gene is listed for this step.
(6) LL-2,6-Diaminoheptanedioate <=> meso-2,6-Diaminoheptanedioate (R02735, EC 5.1.1.7). Catalysed by diaminopimelate epimerase: H9L14_06955.
(7) meso-2,6-Diaminoheptanedioate <=> L-Lysine. meso-2,6-Diaminoheptanedioate <=> L-Lysine + CO2 (R00451, EC 4.1.1.20). Catalysed by diaminopimelate decarboxylase: H9L14_05395.

Heme biosynthesis, plants and bacteria, glutamate => heme (module M00121, partly present)
(1) L-Glutamate <=> L-Glutamyl-tRNA(Glu). tRNA(Glu) + L-Glutamate + ATP <=> L-Glutamyl-tRNA(Glu) + Diphosphate + AMP (R05578, EC 6.1.1.17). Catalysed by glutamyl-tRNA synthetase: H9L14_05330, H9L14_13320.
(2) L-Glutamyl-tRNA(Glu) <=> (S)-4-Amino-5-oxopentanoate. Reaction R04109. No gene is listed for this step.
(3) (S)-4-Amino-5-oxopentanoate <=> 5-Aminolevulinate. Reaction R02272. No gene is listed for this step.
(4) 5-Aminolevulinate <=> Porphobilinogen. 2 5-Aminolevulinate <=> Porphobilinogen + 2 H2O (R00036, EC 4.2.1.24). Catalysed by porphobilinogen synthase: hemB (H9L14_03565).
(5) Porphobilinogen <=> Hydroxymethylbilane. 4 Porphobilinogen + H2O <=> Hydroxymethylbilane + 4 Ammonia (R00084, EC 2.5.1.61). Catalysed by hydroxymethylbilane synthase: hemC (H9L14_12855).
(6) Hydroxymethylbilane <=> Uroporphyrinogen III. Hydroxymethylbilane <=> Uroporphyrinogen III + H2O (R03165, EC 4.2.1.75). Catalysed by uroporphyrinogen-III synthase: H9L14_12850.
(7) Uroporphyrinogen III <=> Coproporphyrinogen III. Reaction R03197. No gene is listed for this step.
(8) Coproporphyrinogen III <=> Protoporphyrinogen IX. Coproporphyrinogen III + Oxygen <=> Protoporphyrinogen IX + 2 CO2 + 2 H2O (R03220, EC 1.3.3.3). Catalysed by coproporphyrinogen III oxidase: hemF (H9L14_08070). Alternatively: Coproporphyrinogen III + 2 S-Adenosyl-L-methionine <=> Protoporphyrinogen IX + 2 CO2 + 2 L-Methionine + 2 5'-Deoxyadenosine (R06895, EC 1.3.98.3). Catalysed by oxygen-independent coproporphyrinogen III oxidase: hemN (H9L14_00635).
(9) Protoporphyrinogen IX => Protoporphyrin. Protoporphyrinogen IX + 3 Acceptor <=> Protoporphyrin + 3 Reduced acceptor (R12605, EC 1.3.99.-). Catalysed by protoporphyrinogen IX oxidase: H9L14_13115.
(10) Protoporphyrin <=> Heme. Protoporphyrin + Fe2+ <=> Heme + 2 H+ (R00310, EC 4.98.1.1). Catalysed by protoporphyrin/coproporphyrin ferrochelatase: H9L14_11680.

Valine/isoleucine biosynthesis, pyruvate => valine / 2-oxobutanoate => isoleucine (module M00019, partly present)
(1) Pyruvate <=> (S)-2-Acetolactate. Reaction R00226. No gene is listed for this step.
(2) (S)-2-Acetolactate <=> 3-Hydroxy-3-methyl-2-oxobutanoic acid (R05071, EC 1.1.1.86). Catalysed by ketol-acid reductoisomerase: ilvC (H9L14_05740).
(3) 3-Hydroxy-3-methyl-2-oxobutanoic acid <=> (R)-2,3-Dihydroxy-3-methylbutanoate. (R)-2,3-Dihydroxy-3-methylbutanoate + NADP+ <=> 3-Hydroxy-3-methyl-2-oxobutanoic acid + NADPH + H+ (R04440, EC 1.1.1.86). Catalysed by ketol-acid reductoisomerase: ilvC.
Alternative to steps 2-3: (S)-2-Acetolactate => (R)-2,3-Dihydroxy-3-methylbutanoate. (R)-2,3-Dihydroxy-3-methylbutanoate + NADP+ <=> (S)-2-Acetolactate + NADPH + H+ (R04439, EC 1.1.1.86). Catalysed by ketol-acid reductoisomerase: ilvC.
(4) (R)-2,3-Dihydroxy-3-methylbutanoate <=> 3-Methyl-2-oxobutanoic acid. Reaction R04441. No gene is listed for this step.
(5) 3-Methyl-2-oxobutanoic acid <=> L-Valine. L-Valine + 2-Oxoglutarate <=> 3-Methyl-2-oxobutanoic acid + L-Glutamate (R01214, EC 2.6.1.42). Catalysed by branched-chain amino acid aminotransferase: H9L14_04710, H9L14_09990.
(6) New starting compound: 2-Oxobutanoate <=> (S)-2-Aceto-2-hydroxybutanoate. Reaction R08648. No gene is listed for this step.
(7) (S)-2-Aceto-2-hydroxybutanoate <=> (R)-3-Hydroxy-3-methyl-2-oxopentanoate (R05069, EC 1.1.1.86). Catalysed by ketol-acid reductoisomerase: ilvC.
(8) (R)-3-Hydroxy-3-methyl-2-oxopentanoate <=> (R)-2,3-Dihydroxy-3-methylpentanoate. (R)-2,3-Dihydroxy-3-methylpentanoate + NADP+ <=> (R)-3-Hydroxy-3-methyl-2-oxopentanoate + NADPH + H+ (R05068, EC 1.1.1.86). Catalysed by ketol-acid reductoisomerase: ilvC.
(9) (R)-2,3-Dihydroxy-3-methylpentanoate <=> (S)-3-Methyl-2-oxopentanoic acid. Reaction R05070. No gene is listed for this step.
(10) (S)-3-Methyl-2-oxopentanoic acid <=> L-Isoleucine. L-Isoleucine + 2-Oxoglutarate <=> (S)-3-Methyl-2-oxopentanoic acid + L-Glutamate (R02199, EC 2.6.1.42). Catalysed by branched-chain amino acid aminotransferase: H9L14_04710, H9L14_09990.

Histidine biosynthesis, PRPP => histidine (module M00026, partly present)
(1) 5-Phospho-alpha-D-ribose 1-diphosphate <=> 1-(5-Phospho-D-ribosyl)-ATP. 1-(5-Phospho-D-ribosyl)-ATP + Diphosphate <=> ATP + 5-Phospho-alpha-D-ribose 1-diphosphate (R01071, EC 2.4.2.17). Catalysed by ATP phosphoribosyltransferase: H9L14_04510.
(2) 1-(5-Phospho-D-ribosyl)-ATP <=> Phosphoribosyl-AMP. 1-(5-Phospho-D-ribosyl)-ATP + H2O <=> Phosphoribosyl-AMP + Diphosphate (R04035, EC 3.6.1.31). Catalysed by phosphoribosyl-AMP cyclohydrolase / phosphoribosyl-ATP pyrophosphohydrolase: H9L14_04540.
(3) Phosphoribosyl-AMP <=> 5-(5-Phospho-D-ribosylaminoformimino)-1-(5-phosphoribosyl)-imidazole-4-carboxamide. Phosphoribosyl-AMP + H2O <=> 5-(5-Phospho-D-ribosylaminoformimino)-1-(5-phosphoribosyl)-imidazole-4-carboxamide (R04037, EC 3.5.4.19). Catalysed by phosphoribosyl-AMP cyclohydrolase / phosphoribosyl-ATP pyrophosphohydrolase: H9L14_04540.
(4) 5-(5-Phospho-D-ribosylaminoformimino)-1-(5-phosphoribosyl)-imidazole-4-carboxamide <=> N-(5'-Phospho-D-1'-ribulosylformimino)-5-amino-1-(5''-phospho-D-ribosyl)-4-imidazolecarboxamide. Reaction R04640. No gene is listed for this step.
(5) N-(5'-Phospho-D-1'-ribulosylformimino)-5-amino-1-(5''-phospho-D-ribosyl)-4-imidazolecarboxamide <=> D-erythro-1-(Imidazol-4-yl)glycerol 3-phosphate. N-(5'-Phospho-D-1'-ribulosylformimino)-5-amino-1-(5''-phospho-D-ribosyl)-4-imidazolecarboxamide + L-Glutamine <=> D-erythro-1-(Imidazol-4-yl)glycerol 3-phosphate + 1-(5'-Phosphoribosyl)-5-amino-4-imidazolecarboxamide + L-Glutamate (R04558, EC 4.3.2.10). Catalysed by imidazole glycerol-phosphate synthase subunit HisF: hisF (H9L14_04535); imidazole glycerol-phosphate synthase subunit HisH: hisH (H9L14_04525).
(6) D-erythro-1-(Imidazol-4-yl)glycerol 3-phosphate <=> 3-(Imidazol-4-yl)-2-oxopropyl phosphate. D-erythro-1-(Imidazol-4-yl)glycerol 3-phosphate <=> 3-(Imidazol-4-yl)-2-oxopropyl phosphate + H2O (R03457, EC 4.2.1.19). Catalysed by imidazoleglycerol-phosphate dehydratase / histidinol-phosphatase: hisB (H9L14_04520).
(7) 3-(Imidazol-4-yl)-2-oxopropyl phosphate <=> L-Histidinol phosphate. Reaction R03243. No gene is listed for this step.
(8) L-Histidinol phosphate <=> L-Histidinol. L-Histidinol phosphate + H2O <=> L-Histidinol + Orthophosphate (R03013, EC 3.1.3.15). Catalysed by imidazoleglycerol-phosphate dehydratase / histidinol-phosphatase: hisB.
(9) L-Histidinol <=> L-Histidinal. Reaction R03012. No gene is listed for this step.
(10) L-Histidinal <=> L-Histidine. Reaction R01163. No gene is listed for this step.

Ubiquinone biosynthesis, prokaryotes, chorismate (+ polyprenyl-PP) => ubiquinol (module M00117, partly present)
(1) Chorismate <=> 4-Hydroxybenzoate. Reaction R01302. No gene is listed for this step.
(2) 4-Hydroxybenzoate + all-trans-Polyprenyl diphosphate <=> 4-Hydroxy-3-polyprenylbenzoate. all-trans-Polyprenyl diphosphate + 4-Hydroxybenzoate <=> 4-Hydroxy-3-polyprenylbenzoate + Diphosphate (R05000, EC 2.5.1.39). Catalysed by 4-hydroxybenzoate polyprenyltransferase: H9L14_10500.
(3) 4-Hydroxy-3-polyprenylbenzoate <=> 2-Polyprenylphenol. Reaction R04985. No gene is listed for this step.
(4) 2-Polyprenylphenol <=> 2-Polyprenyl-6-hydroxyphenol. Reaction R08768. No gene is listed for this step.
(5) 2-Polyprenyl-6-hydroxyphenol <=> 2-Polyprenyl-6-methoxyphenol. 2-Polyprenyl-6-hydroxyphenol + S-Adenosyl-L-methionine <=> 2-Polyprenyl-6-methoxyphenol + S-Adenosyl-L-homocysteine (R08769, EC 2.1.1.222). Catalysed by 2-polyprenyl-6-hydroxyphenyl methylase / 3-demethylubiquinone-9 3-methyltransferase: ubiG (H9L14_10905).
(6) 2-Polyprenyl-6-methoxyphenol <=> 2-Methoxy-6-all-trans-polyprenyl-1,4-benzoquinol. 2-Polyprenyl-6-methoxyphenol + Oxygen <=> 2-Methoxy-6-all-trans-polyprenyl-1,4-benzoquinol + H2O (R12658, EC 1.14.13.-). Catalysed by 2-octaprenyl-6-methoxyphenol hydroxylase: H9L14_12815.
(7) 2-Methoxy-6-all-trans-polyprenyl-1,4-benzoquinol <=> 5-Methoxy-2-methyl-3-(all-trans-polyprenyl)benzene-1,4-diol. S-Adenosyl-L-methionine + 2-Methoxy-6-all-trans-polyprenyl-1,4-benzoquinol <=> S-Adenosyl-L-homocysteine + 5-Methoxy-2-methyl-3-(all-trans-polyprenyl)benzene-1,4-diol (R09737, EC 2.1.1.201). Catalysed by demethylmenaquinone methyltransferase / 2-methoxy-6-polyprenyl-1,4-benzoquinol methylase: H9L14_07605.
(8) 5-Methoxy-2-methyl-3-(all-trans-polyprenyl)benzene-1,4-diol <=> 3-Demethylubiquinol. 5-Methoxy-2-methyl-3-(all-trans-polyprenyl)benzene-1,4-diol + Reduced acceptor + Oxygen <=> 3-Demethylubiquinol + Acceptor + H2O (R12067, EC 1.14.99.60). Catalysed by 3-demethoxyubiquinol 3-hydroxylase: H9L14_11025.
(9) 3-Demethylubiquinol <=> Ubiquinol. S-Adenosyl-L-methionine + 3-Demethylubiquinol <=> S-Adenosyl-L-homocysteine + Ubiquinol (R12657, EC 2.1.1.64). Catalysed by 2-polyprenyl-6-hydroxyphenyl methylase / 3-demethylubiquinone-9 3-methyltransferase: ubiG.

Ornithine-ammonia cycle (module M00978, partly present)
(1) Ammonia <=> L-Glutamine. ATP + L-Glutamate + Ammonia <=> ADP + Orthophosphate + L-Glutamine (R00253, EC 6.3.1.2). Catalysed by glutamine synthetase: glnA (H9L14_08530).
(2) L-Glutamine <=> Carbamoyl phosphate. 2 ATP + L-Glutamine + HCO3- + H2O <=> 2 ADP + Orthophosphate + L-Glutamate + Carbamoyl phosphate (R00575, EC 6.3.5.5). Catalysed by carbamoyl-phosphate synthase large subunit: carB (H9L14_06630).
(3) Carbamoyl phosphate <=> L-Citrulline. Carbamoyl phosphate + L-Ornithine <=> Orthophosphate + L-Citrulline (R01398, EC 2.1.3.3). Catalysed by ornithine carbamoyltransferase: H9L14_10645.
(4) L-Citrulline <=> N-(L-Arginino)succinate. ATP + L-Citrulline + L-Aspartate <=> AMP + Diphosphate + N-(L-Arginino)succinate (R01954, EC 6.3.4.5). Catalysed by argininosuccinate synthase: H9L14_10650.
(5) N-(L-Arginino)succinate <=> L-Arginine. N-(L-Arginino)succinate <=> Fumarate + L-Arginine (R01086, EC 4.3.2.1). Catalysed by argininosuccinate lyase: argH (H9L14_10655).
(6) L-Arginine <=> CO2 + Ammonia. Reaction R13308. No gene is listed for this step.

C10-C20 isoprenoid biosynthesis, bacteria (module M00364, partly present)
(1) Dimethylallyl diphosphate + Isopentenyl diphosphate <=> Geranyl diphosphate. Dimethylallyl diphosphate + Isopentenyl diphosphate <=> Diphosphate + Geranyl diphosphate (R01658, EC 2.5.1.1). Catalysed by farnesyl diphosphate synthase: H9L14_04125.
(2) Geranyl diphosphate + Isopentenyl diphosphate <=> trans,trans-Farnesyl diphosphate. Geranyl diphosphate + Isopentenyl diphosphate <=> Diphosphate + trans,trans-Farnesyl diphosphate (R02003, EC 2.5.1.10). Catalysed by farnesyl diphosphate synthase: H9L14_04125.
(3) trans,trans-Farnesyl diphosphate + Isopentenyl diphosphate <=> Geranylgeranyl diphosphate. Reaction R02061. No gene is listed for this step.

Lutein biosynthesis, plants, lycopene => lutein (module M01040, partly present)
(1) Lycopene <=> delta-Carotene. Reaction R06963. No gene is listed for this step.
(2) delta-Carotene <=> alpha-Carotene (R06962, EC 5.5.1.19). Catalysed by lycopene beta-cyclase: H9L14_04460.
(3) alpha-Carotene <=> Zeinoxanthin. alpha-Carotene + 2 Reduced ferredoxin + H+ + Oxygen <=> Zeinoxanthin + 2 Oxidized ferredoxin + H2O (R07530, EC 1.14.15.24). Catalysed by beta-carotene 3-hydroxylase: H9L14_04435.
(4) Zeinoxanthin <=> Lutein. Reaction R07531. No gene is listed for this step.

Further reactions
Geranylgeranyl diphosphate <=> Prephytoene diphosphate. 2 Geranylgeranyl diphosphate <=> Diphosphate + Prephytoene diphosphate (R02065, EC 2.5.1.32). Catalysed by 15-cis-phytoene synthase: H9L14_04445, H9L14_06570.
Prephytoene diphosphate <=> 15-cis-Phytoene. Prephytoene diphosphate <=> Diphosphate + 15-cis-Phytoene (R04218, EC 2.5.1.32). Catalysed by 15-cis-phytoene synthase: H9L14_04445, H9L14_06570.
Acetyl-CoA <=> Acetoacetyl-CoA. 2 Acetyl-CoA <=> CoA + Acetoacetyl-CoA (R00238, EC 2.3.1.9). Catalysed by acetyl-CoA C-acetyltransferase: H9L14_09020.
Glycine <=> Ammonia. Glycine + Tetrahydrofolate + NAD+ <=> 5,10-Methylenetetrahydrofolate + Ammonia + CO2 + NADH + H+ (R01221, EC 1.4.1.27). Catalysed by glycine cleavage system P protein (glycine dehydrogenase) subunit 1: gcvPA (H9L14_07885); dihydrolipoyl dehydrogenase: lpdA (H9L14_10000), lpdA (H9L14_10080).
Demethylmenaquinol <=> Menaquinol. Demethylmenaquinol + S-Adenosyl-L-methionine <=> Menaquinol + S-Adenosyl-L-homocysteine (R09736, EC 2.1.1.163). Catalysed by demethylmenaquinone methyltransferase / 2-methoxy-6-polyprenyl-1,4-benzoquinol methylase: H9L14_07605.
D-Fructose 6-phosphate <=> D-Mannose 6-phosphate. D-Mannose 6-phosphate <=> D-Fructose 6-phosphate (R00772, EC 5.3.1.8). Catalysed by mannose-6-phosphate isomerase: H9L14_04835.
D-Mannose 6-phosphate <=> D-Mannose 1-phosphate (R01818, EC 5.4.2.8). Catalysed by phosphomannomutase: H9L14_01240.
D-Mannose 1-phosphate <=> GDP-mannose. GTP + D-Mannose 1-phosphate <=> Diphosphate + GDP-mannose (R00885, EC 2.7.7.13). Catalysed by mannose-1-phosphate guanylyltransferase: H9L14_02565.
Glycine <=> 5-Aminolevulinate. Succinyl-CoA + Glycine <=> 5-Aminolevulinate + CoA + CO2 (R00830, EC 2.3.1.37). Catalysed by 5-aminolevulinate synthase: hemA (H9L14_07660).
Anthraniloyl-CoA <=> 2-Methylquinolin-4-ol. Anthraniloyl-CoA + 2 Malonyl-CoA <=> 2-Methylquinolin-4-ol + 3 CO2 + 3 CoA (R12049, EC 2.3.1.-). Catalysed by acyl carrier protein: H9L14_08280.
Indoleglycerol phosphate <=> Indole. Indoleglycerol phosphate <=> Indole + D-Glyceraldehyde 3-phosphate (R02340, EC 4.2.1.20). Catalysed by tryptophan synthase beta chain: trpB (H9L14_11725).
L-Methionine <=> S-Adenosyl-L-methionine. Orthophosphate + Diphosphate + S-Adenosyl-L-methionine <=> ATP + L-Methionine + H2O (R00177, EC 2.5.1.6). Catalysed by S-adenosylmethionine synthetase: H9L14_00930.
Shikimate <=> Shikimate 3-phosphate. ATP + Shikimate <=> ADP + Shikimate 3-phosphate (R02412, EC 2.7.1.71). Catalysed by shikimate kinase: H9L14_03840.
L-Tryptophan <=> Tryptamine. L-Tryptophan <=> Tryptamine + CO2 (R00685, EC 4.1.1.105, 4.1.1.28). Catalysed by aromatic-L-amino-acid/L-tryptophan decarboxylase: H9L14_03575.
Acetyl-CoA + Oxaloacetate <=> Citrate. Citrate + CoA <=> Acetyl-CoA + H2O + Oxaloacetate (R00351, EC 2.3.3.1). Catalysed by citrate synthase: H9L14_05325.
(S)-Malate <=> Oxaloacetate. (S)-Malate + NAD+ <=> Oxaloacetate + NADH + H+ (R00342, EC 1.1.1.37). Catalysed by malate dehydrogenase: mdh (H9L14_10105).
L-Tryptophan <=> 7-Chloro-L-tryptophan. L-Tryptophan + FADH2 + Cl- + Oxygen + H+ <=> 7-Chloro-L-tryptophan + FAD + 2 H2O (R09570, EC 1.14.19.9). Catalysed by tryptophan 7-halogenase: H9L14_09665.
N-(5-Phospho-D-ribosyl)anthranilate <=> 1-(2-Carboxyphenylamino)-1-deoxy-D-ribulose 5-phosphate (R03509, EC 5.3.1.24). Catalysed by indole-3-glycerol phosphate synthase / phosphoribosylanthranilate isomerase: trpCF (H9L14_11720).
1-(2-Carboxyphenylamino)-1-deoxy-D-ribulose 5-phosphate <=> Indoleglycerol phosphate. 1-(2-Carboxyphenylamino)-1-deoxy-D-ribulose 5-phosphate <=> Indoleglycerol phosphate + CO2 + H2O (R03508, EC 4.1.1.48). Catalysed by indole-3-glycerol phosphate synthase / phosphoribosylanthranilate isomerase: trpCF.
Indoleglycerol phosphate <=> L-Tryptophan. L-Serine + Indoleglycerol phosphate <=> L-Tryptophan + D-Glyceraldehyde 3-phosphate + H2O (R02722, EC 4.2.1.20). Catalysed by tryptophan synthase beta chain: trpB.
3-Methyl-2-oxobutanoic acid <=> 2-Dehydropantoate. 5,10-Methylenetetrahydrofolate + 3-Methyl-2-oxobutanoic acid + H2O <=> Tetrahydrofolate + 2-Dehydropantoate (R01226, EC 2.1.2.11). Catalysed by 3-methyl-2-oxobutanoate hydroxymethyltransferase: panB (H9L14_10755).
O-Phospho-L-homoserine <=> L-Threonine. O-Phospho-L-homoserine + H2O <=> L-Threonine + Orthophosphate (R01466, EC 4.2.3.1). Catalysed by threonine synthase: H9L14_02130.
Canthaxanthin <=> Phoenicoxanthin. Canthaxanthin + 2 Reduced ferredoxin + H+ + Oxygen <=> Phoenicoxanthin + 2 Oxidized ferredoxin + H2O (R07568, EC 1.14.15.24). Catalysed by beta-carotene 3-hydroxylase: H9L14_04435.
Phoenicoxanthin <=> Astaxanthin. Phoenicoxanthin + 2 Reduced ferredoxin + H+ + Oxygen <=> Astaxanthin + 2 Oxidized ferredoxin + H2O (R07572, EC 1.14.15.24). Catalysed by beta-carotene 3-hydroxylase: H9L14_04435.
Phenylpyruvate <=> L-Phenylalanine. L-Phenylalanine + 2-Oxoglutarate <=> Phenylpyruvate + L-Glutamate (R00694, EC 2.6.1.57). Catalysed by aromatic-amino-acid transaminase: H9L14_08755.
Prephenate <=> L-Arogenate. Oxaloacetate + L-Arogenate <=> L-Aspartate + Prephenate (R01731, EC 2.6.1.57). Catalysed by aromatic-amino-acid transaminase: H9L14_08755.
alpha-Isopropylmalate <=> 2-Isopropylmaleate. alpha-Isopropylmalate <=> 2-Isopropylmaleate + H2O (R03968, EC 4.2.1.33). Catalysed by 3-isopropylmalate/(R)-2-methylmalate dehydratase large subunit: leuC (H9L14_04560); 3-isopropylmalate/(R)-2-methylmalate dehydratase small subunit: leuD (H9L14_04565).
(2R,3S)-3-Isopropylmalate <=> 2-Isopropylmaleate. (2R,3S)-3-Isopropylmalate <=> 2-Isopropylmaleate + H2O (R04001, EC 4.2.1.33). Catalysed by 3-isopropylmalate/(R)-2-methylmalate dehydratase large subunit: leuC; 3-isopropylmalate/(R)-2-methylmalate dehydratase small subunit: leuD.
L-Glutamate + L-Cysteine => gamma-L-Glutamyl-L-cysteine. ATP + L-Glutamate + L-Cysteine <=> ADP + Orthophosphate + gamma-L-Glutamyl-L-cysteine (R00894, EC 6.3.2.2). Catalysed by glutamate---cysteine ligase: H9L14_10480.
trans,trans-Farnesyl diphosphate <=> all-trans-Octaprenyl diphosphate. trans,trans-Farnesyl diphosphate + 5 Isopentenyl diphosphate <=> all-trans-Octaprenyl diphosphate + 5 Diphosphate (R09248, EC 2.5.1.90). Catalysed by octaprenyl-diphosphate synthase: H9L14_00370.
